A KEGG organism pathway
Organism: Streptococcus suis T15 (Prokaryotes > Bacteria > Bacilli > Streptococcus) (part 2 of 2)
The steps and any description are KEGG's general ones. This genome's genes are matched to them by orthology.

## Further reactions
L-Glutamate <=> L-Glutamyl 5-phosphate. ATP + L-Glutamate <=> ADP + L-Glutamyl 5-phosphate (R00239, EC 2.7.2.11). Catalysed by glutamate 5-kinase: proB (T15_1423).
3-Phospho-D-glycerate <=> 3-Phospho-D-glyceroyl phosphate. ATP + 3-Phospho-D-glycerate <=> ADP + 3-Phospho-D-glyceroyl phosphate (R01512, EC 2.7.2.3). Catalysed by phosphoglycerate kinase: pgk (T15_0144).
3-Phospho-D-glycerate <=> 3-Phosphonooxypyruvate. 3-Phospho-D-glycerate + NAD+ <=> 3-Phosphonooxypyruvate + NADH + H+ (R01513, EC 1.1.1.95). Catalysed by D-3-phosphoglycerate dehydrogenase / 2-oxoglutarate reductase: serA (T15_1318).
L-Serine <=> Pyruvate. L-Serine <=> Pyruvate + Ammonia (R00220, EC 4.3.1.17, 4.3.1.19). Catalysed by L-serine dehydratase: sdaA (T15_2220), T15_2221; threonine dehydratase: ilvA (T15_1944).
L-Serine <=> O-Phospho-L-serine. O-Phospho-L-serine + H2O <=> L-Serine + Orthophosphate (R00582, EC 3.1.3.3). Catalysed by phosphoserine phosphatase: serB (T15_1527).
O-Phospho-L-serine <=> 3-Phosphonooxypyruvate. O-Phospho-L-serine + 2-Oxoglutarate <=> 3-Phosphonooxypyruvate + L-Glutamate (R04173, EC 2.6.1.52). Catalysed by phosphoserine aminotransferase: serC (T15_1320).
L-Cystathionine <=> L-Homocysteine. L-Cystathionine + H2O <=> L-Homocysteine + Ammonia + Pyruvate (R01286, EC 4.4.1.13). Catalysed by cysteine-S-conjugate beta-lyase: patB (T15_1560).
2-(2'-Methylthio)ethylmalic acid <=> 3-(2'-Methylthio)ethylmalic acid (R08620, EC 4.2.1.170). Catalysed by 3-isopropylmalate/(R)-2-methylmalate dehydratase large subunit: leuC.
2-Oxo-5-methylthiopentanoic acid <=> Homomethionine. 2-Oxo-5-methylthiopentanoic acid + L-Amino acid <=> Homomethionine + 2-Oxo acid (R08622, EC 2.6.1.-). Catalysed by branched-chain amino acid aminotransferase: ilvE.
L-Homocysteine <=> L-Methionine. 5-Methyltetrahydropteroyltri-L-glutamate + L-Homocysteine <=> Tetrahydropteroyltri-L-glutamate + L-Methionine (R04405, EC 2.1.1.14). Catalysed by 5-methyltetrahydropteroyltriglutamate--homocysteine methyltransferase: metE (T15_1836).
D-Glycerate <=> 2-Phospho-D-glycerate. D-Glycerate + ATP <=> 2-Phospho-D-glycerate + ADP (R08572, EC 2.7.1.165). Catalysed by glycerate 2-kinase: glxK (T15_1525).
2-Phospho-D-glycerate <=> Phosphoenolpyruvate. 2-Phospho-D-glycerate <=> Phosphoenolpyruvate + H2O (R00658, EC 4.2.1.11). Catalysed by enolase 1/2/3: eno (T15_1521).
2-Phospho-D-glycerate <=> 3-Phospho-D-glycerate (R01518, EC 5.4.2.11). Catalysed by 2,3-bisphosphoglycerate-dependent phosphoglycerate mutase: gpmA (T15_1652).
Ammonia <=> Carbamoyl phosphate. ATP + Ammonia + HCO3- <=> ADP + Carbamoyl phosphate + H2O (R00150, EC 2.7.2.2). Catalysed by carbamate kinase: arcC (T15_1357).
Ammonia <=> L-Glutamine. L-Glutamine + H2O <=> L-Glutamate + Ammonia (R00256, EC 6.3.5.5). Catalysed by carbamoyl-phosphate synthase large subunit: carB; carbamoyl-phosphate synthase small subunit: carA.
L-Proline <=> (S)-1-Pyrroline-5-carboxylate. L-Proline + NAD+ <=> (S)-1-Pyrroline-5-carboxylate + NADH + H+ (R01248, EC 1.5.1.2). Catalysed by pyrroline-5-carboxylate reductase: proC (T15_1421).
L-Proline <=> (S)-1-Pyrroline-5-carboxylate. L-Proline + NADP+ <=> (S)-1-Pyrroline-5-carboxylate + NADPH + H+ (R01251, EC 1.5.1.2). Catalysed by pyrroline-5-carboxylate reductase: proC.
ATP + Glycerol <=> ADP + sn-Glycerol 3-phosphate (R00847, EC 2.7.1.30). Catalysed by glycerol kinase: glpK (T15_1280).
Phosphatidate <=> CDP-diacylglycerol. CTP + Phosphatidate <=> Diphosphate + CDP-diacylglycerol (R01799, EC 2.7.7.41). Catalysed by phosphatidate cytidylyltransferase: cdsA (T15_2036).
Phosphatidate <=> 1-Acyl-sn-glycerol 3-phosphate. Phosphatidate + CoA <=> 1-Acyl-sn-glycerol 3-phosphate + Acyl-CoA (R02241, EC 2.3.1.51). Catalysed by 1-acyl-sn-glycerol-3-phosphate acyltransferase: plsC (T15_1331).
1,2-Diacyl-sn-glycerol <=> Phosphatidate. ATP + 1,2-Diacyl-sn-glycerol <=> ADP + Phosphatidate (R02240, EC 2.7.1.107). Catalysed by diacylglycerol kinase (ATP): T15_0776.
ADP <=> ATP. ATP + NDP <=> ADP + Nucleoside triphosphate (R00331, EC 2.7.4.6). Catalysed by nucleoside-diphosphate kinase: ndk (T15_1121).
L-Glutamate 5-semialdehyde <=> L-Glutamyl 5-phosphate. L-Glutamate 5-semialdehyde + Orthophosphate + NADP+ <=> L-Glutamyl 5-phosphate + NADPH + H+ (R03313, EC 1.2.1.41). Catalysed by glutamate-5-semialdehyde dehydrogenase: proA (T15_1422).
sn-Glycerol 3-phosphate <=> Glycerone phosphate. sn-Glycerol 3-phosphate + NAD+ <=> Glycerone phosphate + NADH + H+ (R00842, EC 1.1.1.94). Catalysed by glycerol-3-phosphate dehydrogenase (NAD(P)+): gpsA (T15_2108).
sn-Glycerol 3-phosphate <=> Glycerone phosphate. sn-Glycerol 3-phosphate + NADP+ <=> Glycerone phosphate + NADPH + H+ (R00844, EC 1.1.1.94). Catalysed by glycerol-3-phosphate dehydrogenase (NAD(P)+): gpsA.
sn-Glycerol 3-phosphate <=> Glycerone phosphate. sn-Glycerol 3-phosphate + Oxygen <=> Glycerone phosphate + Hydrogen peroxide (R00846, EC 1.1.3.21). Catalysed by alpha-glycerophosphate oxidase: T15_1279.
sn-Glycerol 3-phosphate <=> 1-Acyl-sn-glycerol 3-phosphate. Acyl phosphate + sn-Glycerol 3-phosphate <=> 1-Acyl-sn-glycerol 3-phosphate + Orthophosphate (R12241, EC 2.3.1.275). Catalysed by acyl phosphate:glycerol-3-phosphate acyltransferase: plsY (T15_1251).
D-Ribulose 5-phosphate <=> D-Xylulose 5-phosphate (R01529, EC 5.1.3.1). Catalysed by ribulose-phosphate 3-epimerase: rpe (T15_2066).
D-Fructose 6-phosphate <=> D-Fructose 1,6-bisphosphate. ATP + D-Fructose 6-phosphate <=> ADP + D-Fructose 1,6-bisphosphate (R00756, EC 2.7.1.11). Catalysed by 6-phosphofructokinase 1: pfk (T15_1436).
D-Fructose 1,6-bisphosphate <=> Glycerone phosphate + D-Glyceraldehyde 3-phosphate (R01068, EC 4.1.2.13). Catalysed by fructose-bisphosphate aldolase, class II: fbaA (T15_0342).
D-Glyceraldehyde 3-phosphate <=> Glycerone phosphate (R01015, EC 5.3.1.1). Catalysed by triosephosphate isomerase (TIM): tpiA (T15_0528).
D-Glyceraldehyde 3-phosphate <=> 3-Phospho-D-glyceroyl phosphate. D-Glyceraldehyde 3-phosphate + Orthophosphate + NAD+ <=> 3-Phospho-D-glyceroyl phosphate + NADH + H+ (R01061, EC 1.2.1.12). Catalysed by glyceraldehyde 3-phosphate dehydrogenase (phosphorylating): gapA (T15_0143).
D-Glyceraldehyde 3-phosphate + D-Fructose 6-phosphate <=> D-Erythrose 4-phosphate + D-Xylulose 5-phosphate. D-Fructose 6-phosphate + D-Glyceraldehyde 3-phosphate <=> D-Erythrose 4-phosphate + D-Xylulose 5-phosphate (R01067, EC 2.2.1.1). Catalysed by transketolase: tktA (T15_0171), T15_0172, T15_2119.
D-Glyceraldehyde 3-phosphate + Sedoheptulose 7-phosphate <=> D-Xylulose 5-phosphate + D-Ribose 5-phosphate. Sedoheptulose 7-phosphate + D-Glyceraldehyde 3-phosphate <=> D-Ribose 5-phosphate + D-Xylulose 5-phosphate (R01641, EC 2.2.1.1). Catalysed by transketolase: tktA, T15_0172, T15_2119.
D-Ribose 5-phosphate <=> 5-Phospho-alpha-D-ribose 1-diphosphate. ATP + D-Ribose 5-phosphate <=> AMP + 5-Phospho-alpha-D-ribose 1-diphosphate (R01049, EC 2.7.6.1). Catalysed by ribose-phosphate pyrophosphokinase: T15_0021, T15_0876.
D-Ribose 5-phosphate <=> D-Ribulose 5-phosphate (R01056, EC 5.3.1.6). Catalysed by ribose 5-phosphate isomerase A: rpiA (T15_1467).
2-Oxoadipate <=> Glutaryl-CoA. 2-Oxoadipate + CoA + NAD+ <=> Glutaryl-CoA + CO2 + NADH + H+ (R01933, EC 1.2.1.-). Catalysed by dihydrolipoyl dehydrogenase: lpd.
Indole <=> L-Tryptophan. L-Serine + Indole <=> L-Tryptophan + H2O (R00674, EC 4.2.1.20). Catalysed by tryptophan synthase beta chain: trpB.
L-Arginine <=> L-Citrulline. L-Arginine + H2O <=> L-Citrulline + Ammonia (R00552, EC 3.5.3.6). Catalysed by arginine deiminase: arcA (T15_1360).
Prephenate <=> 3-(4-Hydroxyphenyl)pyruvate. Prephenate + NAD+ <=> 3-(4-Hydroxyphenyl)pyruvate + CO2 + NADH + H+ (R01728, EC 1.3.1.12). Catalysed by prephenate dehydrogenase: tyrA2 (T15_0701).
Isocitrate <=> Oxalosuccinate. Isocitrate + NADP+ <=> Oxalosuccinate + NADPH + H+ (R01899, EC 1.1.1.42). Catalysed by isocitrate dehydrogenase: icd (T15_0755).
Oxalosuccinate <=> 2-Oxoglutarate. Oxalosuccinate <=> 2-Oxoglutarate + CO2 (R00268, EC 1.1.1.42). Catalysed by isocitrate dehydrogenase: icd.
D-Glucose 1-phosphate <=> alpha-D-Glucose 6-phosphate (R00959, EC 5.4.2.2). Catalysed by phosphoglucomutase: pgm (T15_1302).
alpha-D-Glucose 6-phosphate <=> beta-D-Glucose 6-phosphate (R02739, EC 5.3.1.9). Catalysed by glucose-6-phosphate isomerase: pgi (T15_2116).
beta-D-Glucose 6-phosphate <=> D-Glucono-1,5-lactone 6-phosphate. beta-D-Glucose 6-phosphate + NADP+ <=> D-Glucono-1,5-lactone 6-phosphate + NADPH + H+ (R02736, EC 1.1.1.363, 1.1.1.49). Catalysed by glucose-6-phosphate 1-dehydrogenase: zwf (T15_0771).
D-Glucono-1,5-lactone 6-phosphate <=> 6-Phospho-D-gluconate. D-Glucono-1,5-lactone 6-phosphate + H2O <=> 6-Phospho-D-gluconate (R02035, EC 3.1.1.31). Catalysed by 6-phosphogluconolactonase: T15_1518.
6-Phospho-D-gluconate <=> D-Ribulose 5-phosphate. 6-Phospho-D-gluconate + NADP+ <=> D-Ribulose 5-phosphate + CO2 + NADPH + H+ (R01528, EC 1.1.1.44). Catalysed by 6-phosphogluconate dehydrogenase: gnd (T15_1798).
6-Phospho-D-gluconate <=> D-Ribulose 5-phosphate. 6-Phospho-D-gluconate + NAD+ <=> D-Ribulose 5-phosphate + CO2 + NADH + H+ (R10221, EC 1.1.1.343). Catalysed by 6-phosphogluconate dehydrogenase: gnd.
beta-D-Glucose 6-phosphate <=> D-Glucono-1,5-lactone 6-phosphate. beta-D-Glucose 6-phosphate + NAD+ <=> D-Glucono-1,5-lactone 6-phosphate + NADH + H+ (R10907, EC 1.1.1.363). Catalysed by glucose-6-phosphate 1-dehydrogenase: zwf.
alpha-D-Glucose 6-phosphate <=> beta-D-Fructose 6-phosphate (R02740, EC 5.3.1.9). Catalysed by glucose-6-phosphate isomerase: pgi.
alpha-D-Glucose 6-phosphate <=> D-Fructose 6-phosphate (R13199, EC 5.3.1.9). Catalysed by glucose-6-phosphate isomerase: pgi.
D-Glucose 1-phosphate <=> D-Glucose 6-phosphate (R08639, EC 5.4.2.2). Catalysed by phosphoglucomutase: pgm.
D-Glucose 6-phosphate <=> D-Glucose. ATP + D-Glucose <=> ADP + D-Glucose 6-phosphate (R00299, EC 2.7.1.2). Catalysed by glucokinase: glk (T15_1055), T15_1129.
D-Glucose 6-phosphate <=> D-Fructose 6-phosphate (R00771, EC 5.3.1.9). Catalysed by glucose-6-phosphate isomerase: pgi.
1D-myo-Inositol 3-phosphate <=> myo-Inositol. 1D-myo-Inositol 3-phosphate + H2O <=> myo-Inositol + Orthophosphate (R01187, EC 3.1.3.25). Catalysed by myo-inositol-1(or 4)-monophosphatase: suhB (T15_0819).
Starch <=> D-Glucose 1-phosphate. Starch + Orthophosphate <=> Amylose + D-Glucose 1-phosphate (R02111, EC 2.4.1.1). Catalysed by glycogen phosphorylase: glgP (T15_0386), T15_1462; 4-alpha-glucanotransferase: T15_0385, T15_2187; pullulanase: T15_2193.
Starch <=> Maltose + Dextrin. Starch <=> Dextrin + Maltose (R02112, EC 3.2.1.133). Catalysed by cyclomaltodextrinase / maltogenic alpha-amylase / neopullulanase: T15_0503.
Maltodextrin <=> Maltose. Maltodextrin + H2O <=> Maltose (R11262, EC 3.2.1.133). Catalysed by cyclomaltodextrinase / maltogenic alpha-amylase / neopullulanase: T15_0503.
L-Homoserine <=> O-Succinyl-L-homoserine. Succinyl-CoA + L-Homoserine <=> CoA + O-Succinyl-L-homoserine (R01777, EC 2.3.1.46). Catalysed by homoserine O-succinyltransferase/O-acetyltransferase: metA (T15_0659).
O-Succinyl-L-homoserine <=> Succinate + L-Cystathionine. O-Succinyl-L-homoserine + L-Cysteine <=> L-Cystathionine + Succinate (R03260, EC 2.5.1.48). Catalysed by cystathionine gamma-synthase: metB (T15_1561).
L-Threonine <=> Glycine. L-Threonine <=> Glycine + Acetaldehyde (R00751, EC 4.1.2.48). Catalysed by threonine aldolase: ltaE (T15_1184).
L-Threonine <=> 2-Oxobutanoate. L-Threonine <=> 2-Oxobutanoate + Ammonia (R00996, EC 4.3.1.19). Catalysed by threonine dehydratase: ilvA.
Aminofructose 6-phosphate <=> Iminoerythrose 4-phosphate. Aminofructose 6-phosphate + D-Ribose 5-phosphate <=> Iminoerythrose 4-phosphate + Sedoheptulose 7-phosphate (R06590, EC 2.2.1.1). Catalysed by transketolase: tktA, T15_0172, T15_2119.
AMP <=> ADP. ATP + AMP <=> 2 ADP (R00127, EC 2.7.4.3). Catalysed by adenylate kinase: adk (T15_0092).
IMP <=> 1-(5'-Phosphoribosyl)-5-formamido-4-imidazolecarboxamide. IMP + H2O <=> 1-(5'-Phosphoribosyl)-5-formamido-4-imidazolecarboxamide (R01127, EC 3.5.4.10). Catalysed by phosphoribosylaminoimidazolecarboxamide formyltransferase / IMP cyclohydrolase: purH (T15_0031).
IMP <=> Xanthosine 5'-phosphate. IMP + NAD+ + H2O <=> Xanthosine 5'-phosphate + NADH + H+ (R01130, EC 1.1.1.205). Catalysed by IMP dehydrogenase: guaB (T15_2232).
Xanthosine 5'-phosphate <=> Xanthine. Xanthosine 5'-phosphate + Diphosphate <=> Xanthine + 5-Phospho-alpha-D-ribose 1-diphosphate (R02142, EC 2.4.2.8). Catalysed by hypoxanthine phosphoribosyltransferase: hprT (T15_0014).
Xanthosine 5'-phosphate <=> Xanthosine. Xanthosine 5'-phosphate + H2O <=> Xanthosine + Orthophosphate (R02719, EC 3.1.3.5). Catalysed by 5'-nucleotidase: T15_1540; 2',3'-cyclic-nucleotide 2'-phosphodiesterase / 3'-nucleotidase / 5'-nucleotidase: T15_1013; 5'-nucleotidase / UDP-sugar diphosphatase: T15_2173.
Xanthosine <=> Xanthine. Xanthosine + Orthophosphate <=> Xanthine + alpha-D-Ribose 1-phosphate (R02297, EC 2.4.2.1). Catalysed by purine-nucleoside phosphorylase: punA (T15_1464); purine-nucleoside phosphorylase: deoD (T15_1463).
L-Asparagine <=> L-Aspartate. ATP + L-Aspartate + Ammonia <=> AMP + Diphosphate + L-Asparagine (R00483, EC 6.3.1.1). Catalysed by aspartate--ammonia ligase: asnA (T15_0457).
L-Asparagine <=> L-Aspartate. L-Asparagine + H2O <=> L-Aspartate + Ammonia (R00485, EC 3.5.1.1). Catalysed by L-asparaginase: ansA (T15_0349).
(S)-Lactate <=> Pyruvate. (S)-Lactate + NAD+ <=> Pyruvate + NADH + H+ (R00703, EC 1.1.1.27). Catalysed by L-lactate dehydrogenase: ldh (T15_0867).
Ethanol <=> Acetaldehyde. Ethanol + NAD+ <=> Acetaldehyde + NADH + H+ (R00754, EC 1.1.1.1). Catalysed by acetaldehyde dehydrogenase / alcohol dehydrogenase: adhE (T15_0271); alcohol dehydrogenase, propanol-preferring: adhP (T15_0270).
5-Phosphoribosylamine <=> 5-Phospho-alpha-D-ribose 1-diphosphate. 5-Phosphoribosylamine + Diphosphate + L-Glutamate <=> L-Glutamine + 5-Phospho-alpha-D-ribose 1-diphosphate + H2O (R01072, EC 2.4.2.14). Catalysed by amidophosphoribosyltransferase: purF (T15_0028).
L-Leucine <=> 4-Methyl-2-oxopentanoate. L-Leucine + 2-Oxoglutarate <=> 4-Methyl-2-oxopentanoate + L-Glutamate (R01090, EC 2.6.1.42). Catalysed by branched-chain amino acid aminotransferase: ilvE.
alpha-D-Glucose <=> beta-D-Glucose (R01602, EC 5.1.3.3). Catalysed by aldose 1-epimerase: galM (T15_0442).
beta-D-Glucose <=> beta-D-Glucose 6-phosphate. ATP + beta-D-Glucose <=> ADP + beta-D-Glucose 6-phosphate (R01600, EC 2.7.1.2). Catalysed by glucokinase: glk, T15_1129.
Apo-[acyl-carrier protein] <=> Acyl-carrier protein. CoA + Apo-[acyl-carrier protein] <=> Adenosine 3',5'-bisphosphate + Acyl-carrier protein (R01625, EC 2.7.8.7). Catalysed by holo-[acyl-carrier protein] synthase: acpS (T15_1874).
alpha-D-Glucose <=> alpha-D-Glucose 6-phosphate. ATP + alpha-D-Glucose <=> ADP + alpha-D-Glucose 6-phosphate (R01786, EC 2.7.1.2). Catalysed by glucokinase: glk, T15_1129.
Bilirubin beta-diglucuronide <=> D-Urobilinogen. Bilirubin beta-diglucuronide + 2 H2O + 3 Reduced acceptor <=> D-Urobilinogen + 2 D-Glucuronate + 3 Acceptor (R04979, EC 3.2.1.31). Catalysed by beta-glucuronidase: uidA (T15_0791).
Prunasin <=> Mandelonitrile. Prunasin + H2O <=> Mandelonitrile + D-Glucose (R02558, EC 3.2.1.21). Catalysed by beta-glucosidase: bglX, T15_2202.
N6-Acetyl-LL-2,6-diaminoheptanedioate <=> LL-2,6-Diaminoheptanedioate. N6-Acetyl-LL-2,6-diaminoheptanedioate + H2O <=> Acetate + LL-2,6-Diaminoheptanedioate (R02733, EC 3.5.1.47). Catalysed by N-acetyldiaminopimelate deacetylase: T15_2113.
Prunasin <=> Amygdalin. Prunasin + D-Glucose <=> Amygdalin + H2O (R02985, EC 3.2.1.21). Catalysed by beta-glucosidase: bglX, T15_2202.
5-Phosphoribosylamine <=> 5'-Phosphoribosylglycinamide. ATP + 5-Phosphoribosylamine + Glycine <=> ADP + Orthophosphate + 5'-Phosphoribosylglycinamide (R04144, EC 6.3.4.13). Catalysed by phosphoribosylamine---glycine ligase: purD (T15_0032).
5'-Phosphoribosylglycinamide <=> 5'-Phosphoribosyl-N-formylglycinamide. 10-Formyltetrahydrofolate + 5'-Phosphoribosylglycinamide <=> Tetrahydrofolate + 5'-Phosphoribosyl-N-formylglycinamide (R04325, EC 2.1.2.2). Catalysed by phosphoribosylglycinamide formyltransferase 1: purN (T15_0030).
5'-Phosphoribosyl-N-formylglycinamide <=> 2-(Formamido)-N1-(5'-phosphoribosyl)acetamidine. ATP + 5'-Phosphoribosyl-N-formylglycinamide + L-Glutamine + H2O <=> ADP + Orthophosphate + 2-(Formamido)-N1-(5'-phosphoribosyl)acetamidine + L-Glutamate (R04463, EC 6.3.5.3). Catalysed by phosphoribosylformylglycinamidine synthase: purL (T15_0027).
2-(Formamido)-N1-(5'-phosphoribosyl)acetamidine <=> Aminoimidazole ribotide. ATP + 2-(Formamido)-N1-(5'-phosphoribosyl)acetamidine <=> ADP + Orthophosphate + Aminoimidazole ribotide (R04208, EC 6.3.3.1). Catalysed by phosphoribosylformylglycinamidine cyclo-ligase: purM (T15_0029).
Aminoimidazole ribotide <=> 5-Carboxyamino-1-(5-phospho-D-ribosyl)imidazole. ATP + Aminoimidazole ribotide + HCO3- <=> ADP + Orthophosphate + 5-Carboxyamino-1-(5-phospho-D-ribosyl)imidazole (R07404, EC 6.3.4.18). Catalysed by 5-(carboxyamino)imidazole ribonucleotide synthase: purK (T15_0034).
5-Carboxyamino-1-(5-phospho-D-ribosyl)imidazole <=> 1-(5-Phospho-D-ribosyl)-5-amino-4-imidazolecarboxylate (R07405, EC 5.4.99.18). Catalysed by 5-(carboxyamino)imidazole ribonucleotide mutase: purE (T15_0033).
1-(5-Phospho-D-ribosyl)-5-amino-4-imidazolecarboxylate <=> 1-(5'-Phosphoribosyl)-5-amino-4-(N-succinocarboxamide)-imidazole. ATP + 1-(5-Phospho-D-ribosyl)-5-amino-4-imidazolecarboxylate + L-Aspartate <=> ADP + Orthophosphate + 1-(5'-Phosphoribosyl)-5-amino-4-(N-succinocarboxamide)-imidazole (R04591, EC 6.3.2.6). Catalysed by phosphoribosylaminoimidazole-succinocarboxamide synthase: purC (T15_0026).
1-(5'-Phosphoribosyl)-5-amino-4-(N-succinocarboxamide)-imidazole <=> 1-(5'-Phosphoribosyl)-5-amino-4-imidazolecarboxamide. 1-(5'-Phosphoribosyl)-5-amino-4-(N-succinocarboxamide)-imidazole <=> Fumarate + 1-(5'-Phosphoribosyl)-5-amino-4-imidazolecarboxamide (R04559, EC 4.3.2.2). Catalysed by adenylosuccinate lyase: purB (T15_0037).
1-(5'-Phosphoribosyl)-5-amino-4-imidazolecarboxamide <=> 1-(5'-Phosphoribosyl)-5-formamido-4-imidazolecarboxamide. 10-Formyltetrahydrofolate + 1-(5'-Phosphoribosyl)-5-amino-4-imidazolecarboxamide <=> Tetrahydrofolate + 1-(5'-Phosphoribosyl)-5-formamido-4-imidazolecarboxamide (R04560, EC 2.1.2.3). Catalysed by phosphoribosylaminoimidazolecarboxamide formyltransferase / IMP cyclohydrolase: purH.
N6-Acetyl-LL-2,6-diaminoheptanedioate <=> N-Acetyl-L-2-amino-6-oxopimelate. N6-Acetyl-LL-2,6-diaminoheptanedioate + 2-Oxoglutarate <=> N-Acetyl-L-2-amino-6-oxopimelate + L-Glutamate (R04467, EC 2.6.1.-). Catalysed by aminotransferase: patA (T15_0022).
Links Sinigrin and Sinigrin-6-phosphate. Sinigrin + Protein N(pi)-phospho-L-histidine <=> Sinigrin-6-phosphate + Protein histidine (R13791, EC 2.7.1.-). Catalysed by beta-glucoside PTS system EIICBA component: bglF (T15_1503).
UDP-glucose <=> D-Glucose 1-phosphate. UTP + D-Glucose 1-phosphate <=> Diphosphate + UDP-glucose (R00289, EC 2.7.7.9). Catalysed by UTP--glucose-1-phosphate uridylyltransferase: galU (T15_2109).
D-Fructose <=> D-Fructose 6-phosphate. ATP + D-Fructose <=> ADP + D-Fructose 6-phosphate (R00760, EC 2.7.1.4). Catalysed by fructokinase: scrK (T15_1877).
Sucrose <=> D-Fructose. Sucrose + H2O <=> D-Fructose + D-Glucose (R00801, EC 3.2.1.26). Catalysed by beta-fructofuranosidase: sacA (T15_0630), T15_1879.
Enzyme N6-(dihydrolipoyl)lysine + NAD+ <=> Enzyme N6-(lipoyl)lysine + NADH + H+ (R07618, EC 1.8.1.4). Catalysed by dihydrolipoyl dehydrogenase: lpd.
Sinigrin-6-phosphate + H2O <=> Allyl isothiocyanate + Sulfate + D-Glucose 6-phosphate (R13792, EC 3.2.1.86). Catalysed by 6-phospho-beta-glucosidase: T15_0166, bglA (T15_1502), T15_2144.

## Other genes on the map
plsX (T15_0024): putative glycerol-3-phosphate acyltransferase PlsX [K03621; EC 2.3.1.274]

Name of this pathway: Biosynthesis of secondary metabolites - Streptococcus suis T15
KEGG pathway ssui01110

## Modules complete in this genome
Valine/isoleucine biosynthesis, pyruvate => valine / 2-oxobutanoate => isoleucine (M00019)
Cysteine biosynthesis, serine => cysteine (M00021)
C10-C20 isoprenoid biosynthesis, bacteria (M00364)
Threonine biosynthesis, aspartate => homoserine => threonine (M00018)
Leucine biosynthesis, 2-oxoisovalerate => 2-oxoisocaproate (M00432)
dTDP-L-Rha biosynthesis, Glc-1P => dTDP-L-Rha (M00793)

## Related pathways
Glycolysis / Gluconeogenesis; Citrate cycle (TCA cycle); Pentose phosphate pathway; Ascorbate and aldarate metabolism; Ubiquinone and other terpenoid-quinone biosynthesis; Arginine biosynthesis; Purine metabolism; Alanine, aspartate and glutamate metabolism; Glycine, serine and threonine metabolism; Monobactam biosynthesis; Cysteine and methionine metabolism; Valine, leucine and isoleucine degradation; Valine, leucine and isoleucine biosynthesis; Lysine biosynthesis; Carbapenem biosynthesis; Tryptophan metabolism; Phenylalanine, tyrosine and tryptophan biosynthesis; Novobiocin biosynthesis; Cyanoamino acid metabolism; Starch and sucrose metabolism; Streptomycin biosynthesis; Polyketide sugar unit biosynthesis; Acarbose and validamycin biosynthesis; Glycerophospholipid metabolism; Glyoxylate and dicarboxylate metabolism; Butanoate metabolism; Riboflavin metabolism; Pantothenate and CoA biosynthesis; Terpenoid backbone biosynthesis; Biosynthesis of various plant secondary metabolites
